Thiamine metabolism in Methylobacterium aquaticum
Subsystem of KBase model GCF_001548015.1, a genome-scale metabolic model of Methylobacterium aquaticum. It holds 6 reactions and 7 genes.
The model file names no subsystems; reactions are grouped by the subsystem or pathway that their identifiers have in BiGG, VMH, KEGG or MetaCyc, so a group may be only a fragment of its pathway.

1. ATP:4-amino-5-hydroxymethyl-2-methylpyrimidine 5-phosphotransferase, EC 2.7.1.49
   ATP + Toxopyrimidine ⇌ ADP + H+ + 4-Amino-5-phosphomethyl-2-methylpyrimidine  (cytosol)
   Genes: Maq22A_RS08085

2. ATP:4-amino-2-methyl-5-phosphomethylpyrimidine phosphotransferase, EC 2.7.4.7
   ATP + H+ + 4-Amino-5-phosphomethyl-2-methylpyrimidine ⇌ ADP + 4-Amino-2-methyl-5-diphosphomethylpyrimidine  (cytosol)
   Genes: Maq22A_RS08085

3. 2-methyl-4-amino-5-hydroxymethylpyrimidine-diphosphate:4-methyl-5-(2-phosphoethyl)-thiazole 2-methyl-4-aminopyridine-5-methenyltransferase, EC 2.5.1.3
   4-Methyl-5--2-phosphoethyl-thiazole + 4-Amino-2-methyl-5-diphosphomethylpyrimidine ⇌ PPi + Thiamine phosphate  (cytosol)
   Genes: Maq22A_RS08090 and Maq22A_RS25205

4. ATP:thiamin-phosphate phosphotransferase, EC 2.7.4.16
   ATP + H+ + Thiamine phosphate ⇌ ADP + TPP  (cytosol)
   Genes: Maq22A_RS27250

5. glycine oxidase, EC 1.4.3.19
   Glycine → 3 H+ + Iminoglycine  (cytosol)
   Genes: Maq22A_RS21725

6. 1-Deoxy-D-xylulose-5-phosphate pyruvate-lyase (carboxylating), EC 2.2.1.7
   Pyruvate + H+ + Glyceraldehyde3-phosphate → CO2 + 1-deoxy-D-xylulose5-phosphate  (cytosol)
   Genes: Maq22A_RS14785 and Maq22A_RS22105